A KEGG organism pathway
Organism: Enterococcus sp. CR-Ec1 (Prokaryotes > Bacteria > Bacilli > Enterococcus)
The steps and any description are KEGG's general ones. This genome's genes are matched to them by orthology.
Only part of this genome's gene assignments is listed here.

Reaction sequence 1 (genes listed for only part of it)
1) Glycerone phosphate <=> D-Glyceraldehyde 3-phosphate. Reaction R01015.
2) D-Glyceraldehyde 3-phosphate <=> 3-Phospho-D-glyceroyl phosphate. D-Glyceraldehyde 3-phosphate + Orthophosphate + NAD+ <=> 3-Phospho-D-glyceroyl phosphate + NADH + H+ (R01061, EC 1.2.1.12). Catalysed by glyceraldehyde 3-phosphate dehydrogenase (phosphorylating): gap (CXM95_08615), gap (CXM95_13440).
3) 3-Phospho-D-glyceroyl phosphate <=> 3-Phospho-D-glycerate. ATP + 3-Phospho-D-glycerate <=> ADP + 3-Phospho-D-glyceroyl phosphate (R01512, EC 2.7.2.3). Catalysed by phosphoglycerate kinase: pgk (CXM95_13435).
4) 3-Phospho-D-glycerate <=> 2-Phospho-D-glycerate. Reaction R01518.
5) 2-Phospho-D-glycerate <=> Phosphoenolpyruvate. 2-Phospho-D-glycerate <=> Phosphoenolpyruvate + H2O (R00658, EC 4.2.1.11). Catalysed by enolase 1/2/3: CXM95_13425.
6) Phosphoenolpyruvate => Pyruvate. ATP + Pyruvate <=> ADP + Phosphoenolpyruvate (R00200, EC 2.7.1.40). Catalysed by pyruvate kinase: pyk (CXM95_05295).

Reaction sequence 2
1) L-Serine => O-Acetyl-L-serine. L-Serine + Acetyl-CoA <=> O-Acetyl-L-serine + CoA (R00586, EC 2.3.1.30). Catalysed by serine O-acetyltransferase: cysE (CXM95_00125).
2) O-Acetyl-L-serine + Hydrogen sulfide => L-Cysteine. O-Acetyl-L-serine + Hydrogen sulfide <=> L-Cysteine + Acetate (R00897, EC 2.5.1.47). Catalysed by cysteine synthase: cysK (CXM95_08680).

Reaction sequence 3 (genes listed for only part of it)
1) 5-Phospho-alpha-D-ribose 1-diphosphate => 1-(5-Phospho-D-ribosyl)-ATP. Reaction R01071.
2) 1-(5-Phospho-D-ribosyl)-ATP => Phosphoribosyl-AMP. 1-(5-Phospho-D-ribosyl)-ATP + H2O <=> Phosphoribosyl-AMP + Diphosphate (R04035, EC 3.6.1.31). Catalysed by phosphoribosyl-AMP cyclohydrolase / phosphoribosyl-ATP pyrophosphohydrolase: CXM95_03805.
3) Phosphoribosyl-AMP => 5-(5-Phospho-D-ribosylaminoformimino)-1-(5-phosphoribosyl)-imidazole-4-carboxamide. Phosphoribosyl-AMP + H2O <=> 5-(5-Phospho-D-ribosylaminoformimino)-1-(5-phosphoribosyl)-imidazole-4-carboxamide (R04037, EC 3.5.4.19). Catalysed by phosphoribosyl-AMP cyclohydrolase / phosphoribosyl-ATP pyrophosphohydrolase: CXM95_03805.
4) 5-(5-Phospho-D-ribosylaminoformimino)-1-(5-phosphoribosyl)-imidazole-4-carboxamide <=> N-(5'-Phospho-D-1'-ribulosylformimino)-5-amino-1-(5''-phospho-D-ribosyl)-4-imidazolecarboxamide (R04640, EC 5.3.1.16). Catalysed by phosphoribosylformimino-5-aminoimidazole carboxamide ribotide isomerase: hisA (CXM95_03795).
5) N-(5'-Phospho-D-1'-ribulosylformimino)-5-amino-1-(5''-phospho-D-ribosyl)-4-imidazolecarboxamide => D-erythro-1-(Imidazol-4-yl)glycerol 3-phosphate. N-(5'-Phospho-D-1'-ribulosylformimino)-5-amino-1-(5''-phospho-D-ribosyl)-4-imidazolecarboxamide + L-Glutamine <=> D-erythro-1-(Imidazol-4-yl)glycerol 3-phosphate + 1-(5'-Phosphoribosyl)-5-amino-4-imidazolecarboxamide + L-Glutamate (R04558, EC 4.3.2.10). Catalysed by imidazole glycerol-phosphate synthase subunit HisH: hisH (CXM95_03790).
6) D-erythro-1-(Imidazol-4-yl)glycerol 3-phosphate => 3-(Imidazol-4-yl)-2-oxopropyl phosphate. Reaction R03457.
7) 3-(Imidazol-4-yl)-2-oxopropyl phosphate => L-Histidinol phosphate. Reaction R03243.
8) L-Histidinol phosphate => L-Histidinol. L-Histidinol phosphate + H2O <=> L-Histidinol + Orthophosphate (R03013, EC 3.1.3.15). Catalysed by histidinol-phosphatase (PHP family): CXM95_13835, CXM95_15010.
9) L-Histidinol => L-Histidinal. L-Histidinol + NAD+ <=> L-Histidinal + NADH + H+ (R03012, EC 1.1.1.23). Catalysed by histidinol dehydrogenase: hisD (CXM95_03775).
10) L-Histidinal => L-Histidine. L-Histidinal + H2O + NAD+ <=> L-Histidine + NADH + H+ (R01163, EC 1.1.1.23). Catalysed by histidinol dehydrogenase: hisD.

Reaction sequence 4 (genes listed for only part of it)
1) D-Fructose 6-phosphate + D-Glyceraldehyde 3-phosphate <=> D-Erythrose 4-phosphate + D-Xylulose 5-phosphate (R01067, EC 2.2.1.1). Catalysed by transketolase: CXM95_02905.
2) D-Erythrose 4-phosphate + D-Fructose 6-phosphate <=> Sedoheptulose 7-phosphate + D-Glyceraldehyde 3-phosphate. Reaction R08575.
3) Sedoheptulose 7-phosphate + D-Glyceraldehyde 3-phosphate <=> D-Ribose 5-phosphate + D-Xylulose 5-phosphate (R01641, EC 2.2.1.1). Catalysed by transketolase: CXM95_02905.
4) D-Xylulose 5-phosphate <=> D-Ribulose 5-phosphate. Reaction R01529.
5) D-Ribulose 5-phosphate <=> D-Ribose 5-phosphate. D-Ribose 5-phosphate <=> D-Ribulose 5-phosphate (R01056, EC 5.3.1.6). Catalysed by ribose 5-phosphate isomerase A: CXM95_01275; ribose 5-phosphate isomerase B: rpiB (CXM95_01050).

Reaction sequence 5 (genes listed for only part of it)
1) Pyruvate => (R)-2-Methylmalate. Reaction R07399.
2) (R)-2-Methylmalate => 2-Methylmaleate. (R)-2-Methylmalate <=> 2-Methylmaleate + H2O (R03896, EC 4.2.1.35). Catalysed by 3-isopropylmalate/(R)-2-methylmalate dehydratase large subunit: leuC (CXM95_10965); 3-isopropylmalate/(R)-2-methylmalate dehydratase small subunit: leuD (CXM95_10960).
3) 2-Methylmaleate => D-erythro-3-Methylmalate. 2-Methylmaleate + H2O <=> D-erythro-3-Methylmalate (R03898, EC 4.2.1.35). Catalysed by 3-isopropylmalate/(R)-2-methylmalate dehydratase large subunit: leuC; 3-isopropylmalate/(R)-2-methylmalate dehydratase small subunit: leuD.
4) D-erythro-3-Methylmalate => 2-Oxobutanoate. 2-Oxobutanoate + CO2 + NADH + H+ <=> D-erythro-3-Methylmalate + NAD+ (R00994, EC 1.1.1.85). Catalysed by 3-isopropylmalate dehydrogenase: leuB (CXM95_10970).

Reaction sequence 6 (genes listed for only part of it)
1) Carbamoyl phosphate + L-Ornithine => L-Citrulline. Carbamoyl phosphate + L-Ornithine <=> Orthophosphate + L-Citrulline (R01398, EC 2.1.3.3). Catalysed by ornithine carbamoyltransferase: argF (CXM95_05850), argF (CXM95_16780).
2) L-Citrulline + L-Aspartate => N-(L-Arginino)succinate. Reaction R01954.
3) N-(L-Arginino)succinate => L-Arginine + Fumarate. N-(L-Arginino)succinate <=> Fumarate + L-Arginine (R01086, EC 4.3.2.1). Catalysed by argininosuccinate lyase: argH (CXM95_17825).

Further reactions
- Pyruvate => (S)-2-Acetolactate. (S)-2-Acetolactate + CO2 <=> 2 Pyruvate (R00226, EC 2.2.1.6). Catalysed by acetolactate synthase I/II/III large subunit: ilvB (CXM95_05665).
- (R)-2,3-Dihydroxy-3-methylbutanoate => 3-Methyl-2-oxobutanoic acid. (R)-2,3-Dihydroxy-3-methylbutanoate <=> 3-Methyl-2-oxobutanoic acid + H2O (R04441, EC 4.2.1.9). Catalysed by dihydroxy-acid dehydratase: ilvD (CXM95_05660).
- 2-Oxobutanoate => (S)-2-Aceto-2-hydroxybutanoate. Pyruvate + 2-Oxobutanoate <=> (S)-2-Aceto-2-hydroxybutanoate + CO2 (R08648, EC 2.2.1.6). Catalysed by acetolactate synthase I/II/III large subunit: ilvB.
- (R)-2,3-Dihydroxy-3-methylpentanoate => (S)-3-Methyl-2-oxopentanoic acid. (R)-2,3-Dihydroxy-3-methylpentanoate <=> (S)-3-Methyl-2-oxopentanoic acid + H2O (R05070, EC 4.2.1.9). Catalysed by dihydroxy-acid dehydratase: ilvD.
- meso-2,6-Diaminoheptanedioate => L-Lysine. meso-2,6-Diaminoheptanedioate <=> L-Lysine + CO2 (R00451, EC 4.1.1.20). Catalysed by diaminopimelate decarboxylase: lysA (CXM95_14855).
- 2,3,4,5-Tetrahydrodipicolinate => N-Succinyl-2-L-amino-6-oxoheptanedioate. Succinyl-CoA + 2,3,4,5-Tetrahydrodipicolinate + H2O <=> CoA + N-Succinyl-2-L-amino-6-oxoheptanedioate (R04365, EC 2.3.1.117). Catalysed by 2,3,4,5-tetrahydropyridine-2,6-dicarboxylate N-succinyltransferase: dapD (CXM95_14875).
- L-Aspartate 4-semialdehyde => L-Homoserine. L-Homoserine + NAD+ <=> L-Aspartate 4-semialdehyde + NADH + H+ (R01773, EC 1.1.1.3). Catalysed by homoserine dehydrogenase: CXM95_10545.
- L-Aspartate 4-semialdehyde => L-Homoserine. L-Homoserine + NADP+ <=> L-Aspartate 4-semialdehyde + NADPH + H+ (R01775, EC 1.1.1.3). Catalysed by homoserine dehydrogenase: CXM95_10545.
- L-Cystathionine => L-Homocysteine. L-Cystathionine + H2O <=> L-Homocysteine + Ammonia + Pyruvate (R01286, EC 4.4.1.13). Catalysed by cysteine-S-conjugate beta-lyase: CXM95_08070, CXM95_12090.
- N-Acetyl-L-glutamate => N-Acetyl-L-glutamate 5-phosphate. ATP + N-Acetyl-L-glutamate <=> ADP + N-Acetyl-L-glutamate 5-phosphate (R02649, EC 2.7.2.8). Catalysed by acetylglutamate kinase: argB (CXM95_02055).
- Phosphoenolpyruvate + D-Erythrose 4-phosphate => 2-Dehydro-3-deoxy-D-arabino-heptonate 7-phosphate. Phosphoenolpyruvate + D-Erythrose 4-phosphate + H2O <=> 2-Dehydro-3-deoxy-D-arabino-heptonate 7-phosphate + Orthophosphate (R01826, EC 2.5.1.54). Catalysed by 3-deoxy-7-phosphoheptulonate synthase: aroF (CXM95_08985).
- 2-Dehydro-3-deoxy-D-arabino-heptonate 7-phosphate => 3-Dehydroquinate. 2-Dehydro-3-deoxy-D-arabino-heptonate 7-phosphate <=> 3-Dehydroquinate + Orthophosphate (R03083, EC 4.2.3.4). Catalysed by 3-dehydroquinate synthase: aroB (CXM95_08990).
- 3-Dehydroquinate => 3-Dehydroshikimate. 3-Dehydroquinate <=> 3-Dehydroshikimate + H2O (R03084, EC 4.2.1.10). Catalysed by 3-dehydroquinate dehydratase I: aroD (CXM95_05185).
- Shikimate 3-phosphate => 5-O-(1-Carboxyvinyl)-3-phosphoshikimate. Phosphoenolpyruvate + Shikimate 3-phosphate <=> Orthophosphate + 5-O-(1-Carboxyvinyl)-3-phosphoshikimate (R03460, EC 2.5.1.19). Catalysed by 3-phosphoshikimate 1-carboxyvinyltransferase: aroA (CXM95_09005).
- S-Adenosyl-L-homocysteine => S-Ribosyl-L-homocysteine. S-Adenosyl-L-homocysteine + H2O <=> S-Ribosyl-L-homocysteine + Adenine (R00194, EC 3.2.2.9). Catalysed by adenosylhomocysteine nucleosidase: CXM95_16115.
- D-Fructose 6-phosphate <=> D-Fructose 1,6-bisphosphate. ATP + D-Fructose 6-phosphate <=> ADP + D-Fructose 1,6-bisphosphate (R00756, EC 2.7.1.11). Catalysed by 6-phosphofructokinase 1: pfkA (CXM95_05290).
- L-Glutamate => L-Glutamyl 5-phosphate. ATP + L-Glutamate <=> ADP + L-Glutamyl 5-phosphate (R00239, EC 2.7.2.11). Catalysed by glutamate 5-kinase: proB (CXM95_00100).
- Citrate <=> Isocitrate (R01324, EC 4.2.1.3). Catalysed by aconitate hydratase A / 2-methylisocitrate dehydratase: acnA (CXM95_01655).
- alpha-Isopropylmalate => (2R,3S)-3-Isopropylmalate. (2R,3S)-3-Isopropylmalate <=> alpha-Isopropylmalate (R10170, EC 4.2.1.33). Catalysed by 3-isopropylmalate/(R)-2-methylmalate dehydratase large subunit: leuC; 3-isopropylmalate/(R)-2-methylmalate dehydratase small subunit: leuD.
- (2R,3S)-3-Isopropylmalate => 4-Methyl-2-oxopentanoate. (2R,3S)-3-Isopropylmalate + NAD+ <=> 4-Methyl-2-oxopentanoate + CO2 + NADH + H+ (R10052, EC 1.1.1.85). Catalysed by 3-isopropylmalate dehydrogenase: leuB.
- L-Aspartate => L-Asparagine. ATP + L-Aspartate + L-Glutamine + H2O <=> AMP + Diphosphate + L-Asparagine + L-Glutamate (R00578, EC 6.3.5.4). Catalysed by asparagine synthase (glutamine-hydrolysing): asnB (CXM95_05260).
- L-Glutamate => L-Glutamine. ATP + L-Glutamate + Ammonia <=> ADP + Orthophosphate + L-Glutamine (R00253, EC 6.3.1.2). Catalysed by glutamine synthetase: glnA (CXM95_03590).
- Glycine <=> L-Serine. 5,10-Methylenetetrahydrofolate + Glycine + H2O <=> Tetrahydrofolate + L-Serine (R00945, EC 2.1.2.1). Catalysed by glycine hydroxymethyltransferase: glyA (CXM95_15960).
- L-Serine => Pyruvate. L-Serine <=> Pyruvate + Ammonia (R00220, EC 4.3.1.17). Catalysed by L-serine dehydratase: sdaAA (CXM95_06710), sdaAB (CXM95_06715).
- O-Phospho-L-serine => L-Cysteine. O-Phospho-L-serine + Hydrogen sulfide <=> L-Cysteine + Orthophosphate (R07274, EC 2.5.1.47). Catalysed by cysteine synthase: cysK.
- L-Histidinol => L-Histidine. L-Histidinol + 2 NAD+ + H2O <=> L-Histidine + 2 NADH + 2 H+ (R01158, EC 1.1.1.23). Catalysed by histidinol dehydrogenase: hisD.

This pathway is Biosynthesis of amino acids - Enterococcus sp. CR-Ec1.
KEGG pathway eni01230
Class: Pathway map

Modules complete in this genome
- Valine/isoleucine biosynthesis, pyruvate => valine / 2-oxobutanoate => isoleucine (M00019)
- Cysteine biosynthesis, serine => cysteine (M00021)
- Ornithine biosynthesis, glutamate => ornithine (M00028)
- Citrate cycle, first carbon oxidation, oxaloacetate => 2-oxoglutarate (M00010)
- Glycolysis, core module involving three-carbon compounds (M00002)
- Proline biosynthesis, glutamate => proline (M00015)
- Isoleucine biosynthesis, threonine => 2-oxobutanoate => isoleucine (M00570)
- Leucine biosynthesis, 2-oxoisovalerate => 2-oxoisocaproate (M00432)
